# Phosphotransferase system (PTS) - Burkholderia sp. CCGE1003
KEGG pathway bgf02060
Organism: Burkholderia sp. CCGE1003 (Prokaryotes > Bacteria > Betaproteobacteria > Burkholderia)
Genes are placed on KEGG's reference pathway by orthology. The organism may not use every step.
Class: Environmental Information Processing > Membrane transport

The phosphoenolpyruvate (PEP)-dependent phosphotransferase system (PTS) is a major mechanism used by bacteria for uptake of carbohydrates, particularly hexoses, hexitols, and disaccharides, where the source of energy is from PEP. The PTS consists of two general components, enzyme I (EI) and histidine phosphocarrier protein (HPr), and of membrane-bound sugar specific permeases (enzymes II). Each enzyme II (EII) complex consists of one or two hydrophobic integral membrane domains (domains C and D) and two hydrophilic domains (domains A and B). EII complexes may exist as distinct proteins or as a single multidomain protein. The PTS catalyzes the uptake of carbohydrates and their conversion into their respective phosphoesters during transport. There are four successive phosphoryl transfers in the PTS. Initial autophosphorylation of EI, using PEP as a substrate, is followed by transfer of the phosphoryl group from EI to HPr. EIIA catalyzes the self-phosphoryl transfer from HPr after which the phosphoryl group is transferred to histidine or cysteine residues of EIIB. The sugar is transported through the membrane-bound EIIC and is phosphorylated by the appropriate sugar-specific EIIB.

## Interactions and regulation (reference wiring, genes placed by orthology)
* Key: -> activation, -| inhibition, => induced expression, =| repressed expression, --- binding, -+- dissociation, ..> indirect effect, -/- lost interaction, ... state change.
* BC1003_0265 [ptsI] -> BC1003_0264 [ptsH] (phosphorylation)
* BC1003_0264 [ptsH] -> BC1003_0297 [nagE]; BC1003_0263 [manXa] (phosphorylation)
* BC1003_0263 [manXa] is linked to D-Mannose 6-phosphate (relation type not given)
* BC1003_0297 [nagE] is linked to N-Acetyl-D-glucosamine 6-phosphate (relation type not given)
* BC1003_0265 [ptsI] -> BC1003_0296 [fruB]/BC1003_0264 [ptsH] (phosphorylation)
* D-Mannose is linked to BC1003_0263 [manXa] (relation type not given)
* N-Acetyl-D-glucosamine is linked to BC1003_0297 [nagE] (relation type not given)
* Nitrogen is linked to BC1003_0320 [ptsN] (relation type not given)

## Genes
* BC1003_0265: phosphoenolpyruvate-protein phosphotransferase [K08483; EC 2.7.3.9]
* BC1003_0264: Phosphotransferase system, phosphocarrier protein HPr [K02784]
* BC1003_0297: PTS system, N-acetylglucosamine-specific IIBC subunit [K02804; EC 2.7.1.193]
* BC1003_0263: PTS system fructose subfamily IIA component [K02793; EC 2.7.1.191]
* BC1003_0296: phosphoenolpyruvate-protein phosphotransferase [K23993; EC 2.7.3.9, 2.7.1.202]
* BC1003_0320: putative PTS IIA-like nitrogen-regulatory protein PtsN [K02806; EC 2.7.1.-]
